# Glycerophospholipid metabolism - Bacillus velezensis UCMB5033
KEGG pathway bama00564
Organism: Bacillus velezensis UCMB5033 (Prokaryotes > Bacteria > Bacilli > Bacillus)
The steps and any description are KEGG's general ones. This genome's genes are matched to them by orthology.
Class: Metabolism > Lipid metabolism

## Phosphatidylethanolamine (PE) biosynthesis, PA => PS => PE (module M00093, complete in this genome)
Step 1: Phosphatidate => CDP-diacylglycerol. CTP + Phosphatidate <=> Diphosphate + CDP-diacylglycerol (R01799, EC 2.7.7.41). Catalysed by phosphatidate cytidylyltransferase: cdsA (RBAU_1615).
Step 2: CDP-diacylglycerol => Phosphatidylserine. CDP-diacylglycerol + L-Serine <=> CMP + Phosphatidylserine (R01800, EC 2.7.8.8). Catalysed by CDP-diacylglycerol---serine O-phosphatidyltransferase: pssA (RBAU_0242).
Step 3: Phosphatidylserine => Phosphatidylethanolamine. Phosphatidylserine <=> Phosphatidylethanolamine + CO2 (R02055, EC 4.1.1.65). Catalysed by phosphatidylserine decarboxylase: psd (RBAU_0244).

## Further reactions
* 1,2-Diacyl-sn-glycerol => Phosphatidate. ATP + 1,2-Diacyl-sn-glycerol <=> ADP + Phosphatidate (R02240, EC 2.7.1.107). Catalysed by diacylglycerol kinase (ATP): dagK (RBAU_0692).
* sn-Glycero-3-phosphocholine => sn-Glycerol 3-phosphate + Choline. sn-Glycero-3-phosphocholine + H2O <=> Choline + sn-Glycerol 3-phosphate (R01030, EC 3.1.4.46). Catalysed by glycerophosphoryl diester phosphodiesterase: glpQ (RBAU_0230), yhdW (RBAU_0948), yqiK (RBAU_2382), glpQ (RBAU_2886).
* sn-Glycerol 3-phosphate <=> Glycerone phosphate. sn-Glycerol 3-phosphate + NAD+ <=> Glycerone phosphate + NADH + H+ (R00842, EC 1.1.1.94). Catalysed by glycerol-3-phosphate dehydrogenase (NAD(P)+): gpsA (RBAU_2239).
* 1-Acyl-sn-glycerol 3-phosphate => Phosphatidate. Phosphatidate + CoA <=> 1-Acyl-sn-glycerol 3-phosphate + Acyl-CoA (R02241, EC 2.3.1.51). Catalysed by 1-acyl-sn-glycerol-3-phosphate acyltransferase: plsC (RBAU_0940), YpkP (RBAU_1959).
* Glycerone phosphate => sn-Glycerol 1-phosphate. sn-Glycerol 1-phosphate + NAD+ <=> Glycerone phosphate + NADH + H+ (R05679, EC 1.1.1.261). Catalysed by glycerol-1-phosphate dehydrogenase [NAD(P)+]: araM (RBAU_2719).
* sn-Glycerol 1-phosphate => Heptaprenylglyceryl phosphate. sn-Glycerol 1-phosphate + all-trans-Heptaprenyl diphosphate <=> Heptaprenylglyceryl phosphate + Diphosphate (R12699, EC 2.5.1.-). Catalysed by heptaprenylglyceryl phosphate synthase: pcrB (RBAU_0679).
* Heptaprenylglycerol => Diacetylheptaprenylglycerol. Heptaprenylglycerol + 2 Acetyl-CoA <=> Diacetylheptaprenylglycerol + 2 CoA (R12701, EC 2.3.1.-). Catalysed by heptaprenylglycerol acetyltransferase: yvoF (RBAU_3353).
* Glycerone phosphate => sn-Glycerol 1-phosphate. sn-Glycerol 1-phosphate + NADP+ <=> Glycerone phosphate + NADPH + H+ (R05680, EC 1.1.1.261). Catalysed by glycerol-1-phosphate dehydrogenase [NAD(P)+]: araM.
* sn-Glycerol 3-phosphate <=> Glycerone phosphate. sn-Glycerol 3-phosphate + NADP+ <=> Glycerone phosphate + NADPH + H+ (R00844, EC 1.1.1.94). Catalysed by glycerol-3-phosphate dehydrogenase (NAD(P)+): gpsA.
* sn-Glycerol 3-phosphate <=> Glycerone phosphate. sn-Glycerol 3-phosphate + FAD <=> Glycerone phosphate + FADH2 (R00848, EC 1.1.5.3). Catalysed by glycerol-3-phosphate dehydrogenase: glpD (RBAU_0919).
* sn-Glycerol 3-phosphate => CDP-glycerol. CTP + sn-Glycerol 3-phosphate <=> Diphosphate + CDP-glycerol (R00856, EC 2.7.7.39). Catalysed by glycerol-3-phosphate cytidylyltransferase: tagD (RBAU_3426).
* sn-Glycerol 3-phosphate => 1-Acyl-sn-glycerol 3-phosphate. Acyl phosphate + sn-Glycerol 3-phosphate <=> 1-Acyl-sn-glycerol 3-phosphate + Orthophosphate (R12241, EC 2.3.1.275). Catalysed by acyl phosphate:glycerol-3-phosphate acyltransferase: plsY (RBAU_1765).
* sn-Glycero-3-phosphoethanolamine => Ethanolamine + sn-Glycerol 3-phosphate. sn-Glycero-3-phosphoethanolamine + H2O <=> Ethanolamine + sn-Glycerol 3-phosphate (R01470, EC 3.1.4.46). Catalysed by glycerophosphoryl diester phosphodiesterase: glpQ, yhdW, yqiK.
* CDP-diacylglycerol => Phosphatidylglycerophosphate. CDP-diacylglycerol + sn-Glycerol 3-phosphate <=> CMP + Phosphatidylglycerophosphate (R01801, EC 2.7.8.5). Catalysed by CDP-diacylglycerol---glycerol-3-phosphate 3-phosphatidyltransferase: pgsA (RBAU_1653).
* Phosphatidylglycerophosphate => Phosphatidylglycerol. Phosphatidylglycerophosphate + H2O <=> Phosphatidylglycerol + Orthophosphate (R02029, EC 3.1.3.27). Catalysed by phosphatidylglycerophosphatase: yqeG (RBAU_2532).
* Phosphatidylglycerol => Cardiolipin. 2 Phosphatidylglycerol <=> Cardiolipin + Glycerol (R07390, EC 2.7.8.-). Catalysed by cardiolipin synthase A/B: clsA (RBAU_3511), clsB (RBAU_3570), ywiE (RBAU_3574).

## Other genes on the map
* ytpA (RBAU_2888): phospholipase component of bacilysocin synthesis or export [K01048; EC 3.1.1.5]

## Compounds on the reference map, across all species
Acyl-CoA; L-Serine; Acetaldehyde; sn-Glycerol 3-phosphate; Glycerone phosphate; Choline; Phosphatidylcholine; Ethanolamine; CDP-diacylglycerol; CDP-choline; Phosphatidylglycerol; Ethanolamine phosphate; Phosphatidylethanolamine; Phosphatidate; CDP-glycerol; CDP-ethanolamine; Choline phosphate; sn-Glycerol 1-phosphate; 1,2-Diacyl-sn-glycerol; sn-Glycero-3-phosphocholine; 1-Acyl-sn-glycerol 3-phosphate; 1-Phosphatidyl-D-myo-inositol; N-Methylethanolamine phosphate; sn-Glycero-3-phosphoethanolamine; Phosphatidyl-N-methylethanolamine; Acetylcholine; Phosphatidylserine; Acylglycerone phosphate; 1-Acylglycerophosphoinositol; L-Serine-phosphoethanolamine; Phosphatidylglycerophosphate; 2-Acyl-sn-glycerol 3-phosphate; 1-Acyl-sn-glycero-3-phosphocholine; 2-Acyl-sn-glycero-3-phosphocholine; Phosphatidyl-N-dimethylethanolamine; 1-Acyl-sn-glycero-3-phosphoethanolamine; 3-(O-Geranylgeranyl)-sn-glycerol 1-phosphate; 2,3-Bis-(O-geranylgeranyl)-sn-glycerol 1-phosphate; 2-Acyl-sn-glycero-3-phosphoethanolamine; 2-Acyl-sn-glycero-3-phosphoserine; Aminoacyl-phosphatidylglycerol; Cardiolipin; Triethanolamine; Diethanolamine; Phosphodimethylethanolamine; CDP-2,3-bis-(O-geranylgeranyl)-sn-glycerol; 1-Acyl-sn-glycero-3-phosphoserine; 1-Acyl-sn-glycero-3-phosphoglycerol; Monolysocardiolipin; Diacylglycerylhomoserine; Diacylglyceryl-N,N,N-trimethylhomoserine; 2,3-Bis-(O-geranylgeranyl)-sn-glycero-1-phospho-L-serine; 2,3-Bis-(O-phytanyl)-sn-glycerol 1-phosphate; Heptaprenylglyceryl phosphate; Heptaprenylglycerol; Diacetylheptaprenylglycerol

## Modules complete in this genome
* Phosphatidylethanolamine (PE) biosynthesis, PA => PS => PE (M00093)

## Related pathways
* Glycolysis / Gluconeogenesis; Glycine, serine and threonine metabolism; Glycerolipid metabolism; Inositol phosphate metabolism; Pyruvate metabolism
